Cardiolipin Biosynthesis CL(18:1(9Z)/22:5(7Z,10Z,13Z,16Z,19Z)/16:1(9Z)/22:5(7Z,10Z,13Z,16Z,19Z)) (PW299196)

Organism: Mus musculus
Category: Metabolic
Propagated by homology from PW217807

Summary
Cardiolipin (CL) is an important component of the inner mitochondrial membrane where it constitutes about 20% of the total lipid composition. It is essential for the optimal function of numerous enzymes that are involved in mitochondrial energy metabolism (Wikipedia). Cardiolipin biosynthesis occurs mainly in the mitochondria, but there also exists an alternative synthesis route for CDP-diacylglycerol that takes place in the endoplasmic reticulum. This second route may supplement this pathway. All membrane-localized enzymes are coloured dark green in the image. First, dihydroxyacetone phosphate (or glycerone phosphate) from glycolysis is used by the cytosolic enzyme glycerol-3-phosphate dehydrogenase [NAD(+)] to synthesize sn-glycerol 3-phosphate. Second, the mitochondrial outer membrane enzyme glycerol-3-phosphate acyltransferase esterifies an acyl-group to the sn-1 position of sn-glycerol 3-phosphate to form 1-acyl-sn-glycerol 3-phosphate (lysophosphatidic acid or LPA). Third, the enzyme 1-acyl-sn-glycerol-3-phosphate acyltransferase converts LPA into phosphatidic acid (PA or 1,2-diacyl-sn-glycerol 3-phosphate) by esterifying an acyl-group to the sn-2 position of the glycerol backbone. PA is then transferred to the inner mitochondrial membrane to continue cardiolipin synthesis. Fourth, magnesium-dependent phosphatidate cytidylyltransferase catalyzes the conversion of PA into CDP-diacylglycerol. Fifth, CDP-diacylglycerol--glycerol-3-phosphate 3-phosphatidyltransferase synthesizes phosphatidylglycerophosphate (PGP). Sixth, phosphatidylglycerophosphatase and protein-tyrosine phosphatase dephosphorylates PGP to form phosphatidylglycerol (PG). Last, cardiolipin synthase catalyzes the synthesis of cardiolipin by transferring a phosphatidyl group from a second CDP-diacylglycerol to PG. It requires a divalent metal cation cofactor.

Reactions among these elements
1. Dihydroxyacetone phosphate + NADH => Glycerol 3-phosphate + NAD; catalyst: Glycerol-3-phosphate dehydrogenase [NAD(+)], cytoplasmic (Gpd1)
2. Oleoyl-CoA + Glycerol 3-phosphate => Coenzyme A + LysoPA(18:1(9Z)/0:0); catalyst: Glycerol-3-phosphate acyltransferase (Gpam), glycerol-3-phosphate acyltransferase
3. LysoPA(18:1(9Z)/0:0) + Clupanodonoyl-CoA => PA(18:1(9Z)/22:5(7Z,10Z,13Z,16Z,19Z)) + Coenzyme A; catalyst: 1-Acyl-sn-glycerol-3-phosphate acyltransferase epsilon (Agpat5)
4. Cytidine triphosphate + PA(18:1(9Z)/22:5(7Z,10Z,13Z,16Z,19Z)) => Pyrophosphate + CDP-DG(18:1(9Z)/22:5(7Z,10Z,13Z,16Z,19Z)); catalyst: Phosphatidate cytidylyltransferase 2 (Cds2)
5. CDP-DG(18:1(9Z)/22:5(7Z,10Z,13Z,16Z,19Z)) + Glycerol 3-phosphate => PGP(18:1(9Z)/22:5(7Z,10Z,13Z,16Z,19Z)) + Cytidine monophosphate; catalyst: CDP-diacylglycerol--glycerol-3-phosphate 3-phosphatidyltransferase, mitochondrial (Pgs1)

Proteins
Glycerol-3-phosphate dehydrogenase [NAD(+)], cytoplasmic (Gpd1, P13707); Glycerol-3-phosphate dehydrogenase [NAD(+)], cytoplasmic (Gpd1, Q5DTS5); 1-Acyl-sn-glycerol-3-phosphate acyltransferase epsilon (Agpat5, Q9D1E8); 1-acyl-sn-glycerol-3-phosphate acyltransferase epsilon (Agpat5, Q8CGN6); Phosphatidate cytidylyltransferase 2 (Cds2, Q99L43); Phosphatidate cytidylyltransferase 2 (Cds2, Q6NSU1); CDP-diacylglycerol--glycerol-3-phosphate 3-phosphatidyltransferase, mitochondrial (Pgs1, Q8BHF7); CDP-diacylglycerol--glycerol-3-phosphate 3-phosphatidyltransferase, mitochondrial (Pgs1, Q8R4R7); Phosphatidylglycerophosphatase and protein-tyrosine phosphatase 1 (Ptpmt1, Q66GT5); Phosphatidylglycerophosphatase and protein-tyrosine phosphatase 1 (Ptpmt1, Q9D622); Glycerol-3-phosphate acyltransferase; Cardiolipin synthase

Genes in the diagram
Gpam, Crls1

Metabolites
CDP-DG(16:1(9Z)/22:5(7Z,10Z,13Z,16Z,19Z)); CDP-DG(18:1(9Z)/22:5(7Z,10Z,13Z,16Z,19Z)); Clupanodonoyl-CoA; Coenzyme A; Cytidine monophosphate; Cytidine triphosphate; Dihydroxyacetone phosphate; Glycerol 3-phosphate; Hydrogen Ion; LysoPA(18:1(9Z)/0:0); NAD; NADH; Oleoyl-CoA; PA(18:1(9Z)/22:5(7Z,10Z,13Z,16Z,19Z)); PG(16:0/16:0); PGP(18:1(9Z)/22:5(7Z,10Z,13Z,16Z,19Z)); Phosphate; Pyrophosphate; Water